Thiamine metabolism in Pseudomonas aeruginosa 2192
Subsystem of AGORA2 Pseudomonas aeruginosa 2192, a genome-scale metabolic model of Pseudomonas aeruginosa 2192, version 2.01. It holds 10 reactions and 11 genes.
Reactions are grouped by the subsystem they have in other AGORA2 strains.

- 5-amino-1-(5-phospho-D-ribosyl)imidazole + H2O => 4-Amino-5-hydroxymethyl-2-methylpyrimidine + glycolaldehyde + 0.5 O2 + phosphate in the cytoplasm. 4-amino-5-hydroxymethyl-2-methylpyrimidine synthetase, encoded by PA2G_RS25480.
- 4-Amino-5-hydroxymethyl-2-methylpyrimidine + ATP => 4-Amino-2-methyl-5-phosphomethylpyrimidine + ADP + H+ in the cytoplasm. hydroxymethylpyrimidine kinase (ATP) (EC 2.7.1.49), encoded by PA2G_RS17580.
- 4-Amino-2-methyl-5-phosphomethylpyrimidine + ATP => 2-Methyl-4-amino-5-hydroxymethylpyrimidine diphosphate + ADP in the cytoplasm. phosphomethylpyrimidine kinase (EC 2.7.4.7), encoded by PA2G_RS17580.
- 2-Methyl-4-amino-5-hydroxymethylpyrimidine diphosphate + 4-Methyl-5-(2-phosphoethyl)-thiazole + H+ => Diphosphate + Thiamin monophosphate in the cytoplasm. thiamine-phosphate diphosphorylase (EC 2.5.1.3), encoded by PA2G_RS17585.
- ATP + Thiamin monophosphate => ADP + Thiamine diphosphate in the cytoplasm. thiamine-phosphate kinase (EC 2.7.4.16), no gene assigned.
- 5-amino-1-(5-phospho-D-ribosyl)imidazole + H2O + NAD+ => 4-Amino-2-methyl-5-phosphomethylpyrimidine + 2 Formate + 3 H+ + NADH in the cytoplasm. 4-amino-2-methyl-5-phosphomethylpyrimidine synthetase, no gene assigned.
- Glycine + O2 => Hydrogen peroxide + Iminoglycine in the cytoplasm. Glycine oxidase (EC 1.4.3.19), encoded by WP_003119424.1 or PA2G_RS27730.
- Glycine + H2O + O2 => glyoxylate + Hydrogen peroxide + Ammonium in the cytoplasm. Glycine oxidase (EC 1.4.3.19, 1.4.3.3), encoded by WP_003119424.1 or PA2G_RS27730.
- ATP + L-cysteine + 1-deoxy-D-xylulose 5-phosphate + L-tyrosine => 4-Hydroxy-benzyl alcohol + 4-Methyl-5-(2-phosphoethyl)-thiazole + L-alanine + AMP + CO2 + H2O + H+ + Diphosphate in the cytoplasm. thiazole phosphate synthesis, encoded by unknown genes and (PA2G_RS12215 or PA2G_RS30475 or PA2G_RS05900) and PA2G_RS06095 and PA2G_RS22005 and PA2G_RS22010.
- ATP + Thiamin => AMP + H+ + Thiamine diphosphate in the cytoplasm. Thiamin Pyrophosphokinase (Ec 2.7.6.2), no gene assigned.

Genes: PA2G_RS25480, WP_003119424.1, PA2G_RS27730, PA2G_RS17580, PA2G_RS12215, PA2G_RS30475, PA2G_RS05900, PA2G_RS06095, PA2G_RS22005, PA2G_RS22010, PA2G_RS17585